One subsystem of Generated by homology with MetaCyc database (JunGeng/Microbiota-D3), a genome-scale metabolic model of Amedibacillus dolichus DSM 3991: 6 reactions and 4 genes.

- 3-oxohexanoyl-CoA + NADH + H+ → NAD+ + (S)-3-hydroxyhexanoyl-CoA in the system. 3-hydroxyhexanoyl-CoA dehydrogenase (EC 1.1.1.35), encoded by EUBDOL_RS09135. PMID 21707101. Rhea 31144; KEGG R04748.
- (S)-3-hydroxyhexanoyl-CoA → trans-hex-2-enoyl-CoA + H2O in the system. 3-hydroxyhexanoyl-CoA dehydratase (EC 4.2.1.17), encoded by EUBDOL_RS09140. PMID 21707101. Rhea 30549; KEGG R04749.
- CoA + 2 Oxidized-ferredoxins + pyruvate ⇌ acetyl-CoA + CO2 + H+ + 2 Reduced-ferredoxins in the system. pyruvate synthase;pyruvate:ferredoxin oxidoreductase;pyruvate ferredoxin oxidoreductase;pyruvate-ferredoxin oxidoreductase (EC 1.2.7.1), encoded by nifJ. Rhea 12768; KEGG R01196.
- 2 acetyl-CoA ⇌ acetoacetyl-CoA + CoA in the system. acetyl-CoA C-acetyltransferase;acetoacetyl-CoA thiolase;acetyl-CoA acetyltransferase;acetoacetyl-CoA beta-ketothiolase (EC 2.3.1.9), encoded by EUBDOL_RS09115. Rhea 21039; KEGG R00238.
- NAD+ + (S)-3-hydroxybutanoyl-CoA ⇌ acetoacetyl-CoA + NADH + H+ in the system. (S)-3-hydroxybutyryl-CoA dehydrogenase;hydroxybutyryl-coA dehydrogenase;(S)-3-hydroxybutanoyl-CoA dehydrogeanse (EC 1.1.1.35), encoded by EUBDOL_RS09135. Rhea 30802; KEGG R01975.
- (S)-3-hydroxybutanoyl-CoA ⇌ crotonyl-CoA + H2O in the system. crotonyl-CoA hydratase;(S)-3-hydroxybutanoyl-CoA hydratase;crotonase;(S)-3-hydroxybutanoyl-CoA hydro-lyase (crotonoyl-CoA-forming);3-hydroxybutyryl-CoA dehydratase (EC 4.2.1.150), encoded by EUBDOL_RS09140. Rhea 26561; KEGG R03026.

Subsystem: pyruvate fermentation to hexanol (engineered)